Cardiolipin Biosynthesis CL(20:5(5Z,8Z,11Z,14Z,17Z)/20:5(5Z,8Z,11Z,14Z,17Z)/22:6(4Z,7Z,10Z,13Z,16Z,19Z)/20:4(5Z,8Z,11Z,14Z)) (SMP0338151)

Organism: Mus musculus
Category: Metabolite Pathway / Metabolic

Description:
Cardiolipin (CL) is an important component of the inner mitochondrial membrane where it constitutes about 20% of the total lipid composition. It is essential for the optimal function of numerous enzymes that are involved in mitochondrial energy metabolism (Wikipedia). Cardiolipin biosynthesis occurs mainly in the mitochondria, but there also exists an alternative synthesis route for CDP-diacylglycerol that takes place in the endoplasmic reticulum. This second route may supplement this pathway. All membrane-localized enzymes are coloured dark green in the image. First, dihydroxyacetone phosphate (or glycerone phosphate) from glycolysis is used by the cytosolic enzyme glycerol-3-phosphate dehydrogenase [NAD(+)] to synthesize sn-glycerol 3-phosphate. Second, the mitochondrial outer membrane enzyme glycerol-3-phosphate acyltransferase esterifies an acyl-group to the sn-1 position of sn-glycerol 3-phosphate to form 1-acyl-sn-glycerol 3-phosphate (lysophosphatidic acid or LPA). Third, the enzyme 1-acyl-sn-glycerol-3-phosphate acyltransferase converts LPA into phosphatidic acid (PA or 1,2-diacyl-sn-glycerol 3-phosphate) by esterifying an acyl-group to the sn-2 position of the glycerol backbone. PA is then transferred to the inner mitochondrial membrane to continue cardiolipin synthesis. Fourth, magnesium-dependent phosphatidate cytidylyltransferase catalyzes the conversion of PA into CDP-diacylglycerol. Fifth, CDP-diacylglycerol--glycerol-3-phosphate 3-phosphatidyltransferase synthesizes phosphatidylglycerophosphate (PGP). Sixth, phosphatidylglycerophosphatase and protein-tyrosine phosphatase dephosphorylates PGP to form phosphatidylglycerol (PG). Last, cardiolipin synthase catalyzes the synthesis of cardiolipin by transferring a phosphatidyl group from a second CDP-diacylglycerol to PG. It requires a divalent metal cation cofactor.

References:
PMID 3027100, PMID 3755721, PMID 3015943, PMID 1721057, PMID 16682971, PMID 16141072